# De Novo Triacylglycerol Biosynthesis TG(21:0/a-13:0/i-15:0) (SMP0105908, PW106949)

Organism: Rattus norvegicus
Category: Metabolic

## Steps
1. NADH + Dihydroxyacetone phosphate + Hydrogen Ion => NAD + Glycerol 3-phosphate; catalysed by Glycerol-3-phosphate dehydrogenase [NAD(+)], cytoplasmic (Gpd1l)
2. Heneicosanoyl-CoA + Glycerol 3-phosphate => Coenzyme A + LPA(21:0/0:0); catalysed by Glycerol-3-phosphate acyltransferase 2, mitochondrial (Gpat2)
3. Transport: LPA(21:0/0:0) [Mitochondrial Outer Membrane] => LPA(21:0/0:0) [Endoplasmic Reticulum Membrane]
4. Anteisotridecanoyl-CoA + LPA(21:0/0:0) => Coenzyme A + PA(21:0/a-13:0); catalysed by 1-acylglycerol-3-phosphate O-acyltransferase 1
5. Water + PA(21:0/a-13:0) => DG(21:0/a-13:0/0:0) + Phosphate; catalysed by Lipin 2
6. DG(21:0/a-13:0/0:0) + Isopentadecanoyl-CoA => Coenzyme A + TG(21:0/a-13:0/i-15:0); catalysed by Diacylglycerol O-acyltransferase (Dgat1)

## Linked pathways
Glycolysis via Dihydroxyacetone phosphate

## Proteins
Glycerol-3-phosphate dehydrogenase [NAD(+)] (Gpd1l, D3ZAP9); Glycerol-3-phosphate acyltransferase 2, mitochondrial (Gpat2, D3ZI76); 1-acylglycerol-3-phosphate O-acyltransferase 1; Lipin 2; Diacylglycerol O-acyltransferase 1 (Dgat1, Q9ERM3)

## Metabolites
Anteisotridecanoyl-CoA; Coenzyme A; DG(21:0/a-13:0/0:0); Dihydroxyacetone phosphate; Glycerol 3-phosphate; Heneicosanoyl-CoA; Hydrogen Ion; Isopentadecanoyl-CoA; LPA(21:0/0:0); NAD; NADH; PA(21:0/a-13:0); Phosphate; TG(21:0/a-13:0/i-15:0); Water

## Description
A triglyceride (TG, triacylglycerol, TAG, or triacylglyceride) is an ester derived from glycerol and three fatty acids. Triglycerides are the main constituents of body fat in humans and other animals, as well as vegetable fat. They are also present in the blood to enable the bidirectional transference of adipose fat and blood glucose from the liver, and are a major component of human skin oils (Wikipedia). De novo biosynthesis of triglycerides is also known as the phosphatidic acid pathway, and it is mainly associated with the liver and adipose tissue. All membrane-localized enzymes are coloured dark green in the image. First, dihydroxyacetone phosphate (or glycerone phosphate) from glycolysis is used by the cytosolic enzyme glycerol-3-phosphate dehydrogenase [NAD(+)] to synthesize sn-glycerol 3-phosphate. Second, the mitochondrial outer membrane enzyme glycerol-3-phosphate acyltransferase esterifies an acyl-group to the sn-1 position of sn-glycerol 3-phosphate to form 1-acyl-sn-glycerol 3-phosphate (lysophosphatidic acid or LPA). The next three steps are localized to the endoplasmic reticulum membrane. The enzyme 1-acyl-sn-glycerol-3-phosphate acyltransferase converts LPA into phosphatidic acid (1,2-diacyl-sn-glycerol 3-phosphate) by esterifying an acyl-group to the sn-2 position of the glycerol backbone. Next, magnesium-dependent phosphatidate phosphatase catalyzes the conversion of phosphatidic acid into diacylglycerol. Last, the enzyme diacylglycerol O-acyltransferase synthesizes triacylglycerol from diacylglycerol and a fatty acyl-CoA.